657310.3 (emmamglass/PATHGENN): Taurine and hypotaurine metabolism
Organism: Enterococcus faecalis
4 reactions and 5 genes.
The model file names no subsystems; reactions are grouped by the subsystem or pathway that their identifiers have in BiGG, VMH, KEGG or MetaCyc, so a group may be only a fragment of its pathway.
The model names genes by KEGG entries, such as achr:C2U31_11105. These are probably homologs, not this organism's own genes.

- ATP + Acetate <-> Acetylphosphate + ADP in the cytosol. Acetate Kinase (Ec:2.7.2.1) (EC 2.7.2.15), encoded by achr:C2U31_11105.
- Phosphate + Acetyl-CoA <-> CoA + Acetylphosphate in the cytosol. Acetyl-Coa:Phosphate Acetyltransferase (EC 2.3.1.8), encoded by efa:EF0949 or rtg:NCTC13098_06494 or efn:DENG_01791.
- 3-Sulfinoalanine + H+ -> Hypotaurine + CO2 in the cytosol. 3-Sulfino-L-alanine carboxy-lyase (EC 4.1.1.15, 4.1.1.29), encoded by dalk:DSCA_19510.
- L-Cysteate + H+ -> Taurine + CO2 in the cytosol. 3-Sulfo-L-Alanine Carboxy-Lyase (Taurine-Forming) (EC 4.1.1.-, 4.1.1.15, 4.1.1.29), encoded by dalk:DSCA_19510.